Phenylalanine metabolism in Enterococcus faecalis B1532
Subsystem of AGORA2 Enterococcus faecalis B1532, a genome-scale metabolic model of Enterococcus faecalis B1532, version 2.01. It holds 11 reactions and 14 genes.

reaction | equation | compartment | EC | gene rule | PMID
DDPA: 3-deoxy-D-arabino-heptulosonate 7-phosphate synthetase | D-Erythrose 4-phosphate + H2O + Phosphoenolpyruvate => 2-Dehydro-3-deoxy-D-arabino-heptonate 7-phosphate + phosphate | cytosol | 4.1.2.15 | unknown genes and S97_RS11655 | -
DHQS: 3-dehydroquinate synthase | 2-Dehydro-3-deoxy-D-arabino-heptonate 7-phosphate => 3-Dehydroquinate + phosphate | cytosol | 4.2.3.4 | S97_RS11660 | -
DHQTi: 3-dehydroquinate dehydratase, irreversible | 3-Dehydroquinate => 3-Dehydroshikimate + H2O | cytosol | 4.2.1.10 | S97_RS12455 | -
SHK3Dr: shikimate dehydrogenase | 3-Dehydroshikimate + H+ + NADPH <=> NADP+ + Shikimate | cytosol | 1.1.1.25 | S97_RS11650 | -
SHKK: shikimate kinase | ATP + Shikimate => ADP + H+ + Shikimate 5-phosphate | cytosol | 2.7.1.71 | 1157344.3.1509_1.peg | -
PSCVT: 3-phosphoshikimate 1-carboxyvinyltransferase | Phosphoenolpyruvate + Shikimate 5-phosphate <=> 5-O-(1-Carboxyvinyl)-3-phosphoshikimate + phosphate | cytosol | 2.5.1.19 | 1157344.3.1508.peg | -
CHORS: chorismate synthase | 5-O-(1-Carboxyvinyl)-3-phosphoshikimate => chorismate + phosphate | cytosol | 4.2.3.5 | 1157344.3.1506.peg | -
CHORM: chorismate mutase | chorismate => Prephenate | cytosol | 5.4.99.5 | 1157344.3.1028_10.peg or 1157344.3.239_10.peg or 1157344.3.2790_10.peg | -
LARGNAT: L-arogenate:2-oxoglutarate aminotransferase | L-Arogenate + Oxaloacetate <=> L-aspartate + Prephenate | cytosol | 2.6.1.57 | 1157344.3.155_21.peg or 1157344.3.2219_21.peg or 1157344.3.863_21.peg | -
PPNDH: prephenate dehydratase | H+ + Prephenate => CO2 + H2O + keto-phenylpyruvate | cytosol | 4.2.1.51 | 1157344.3.1510_13.peg | -
PHETA1: Phenylalanine Transaminase | 2-Oxoglutarate + L-phenylalanine <=> L-glutamate + keto-phenylpyruvate | cytosol | 2.6.1.1, 2.6.1.42, 2.6.1.5, 2.6.1.57, 2.6.1.58, 2.6.1.9 | 1157344.3.155_21.peg or 1157344.3.2219_21.peg or 1157344.3.863_21.peg | -